One subsystem of HCT_116_Zielinski_2017_core (PhysiCelldFBA/dfba_sbml_models), a genome-scale metabolic model of Homo sapiens: 5 reactions and 5 genes.
The model file names no subsystems; reactions are grouped by the subsystem or pathway that their identifiers have in BiGG, VMH, KEGG or MetaCyc, so a group may be only a fragment of its pathway.

1. serine C-palmitoyltransferase, EC 2.3.1.50
   H+ + Palmitoyl-CoA (n-C16:0CoA) + L-Serine -> 3-Dehydrosphinganine + CO2 + Coenzyme A  (cytosol)
   Genes: SPTLC1 and SPTLC2

2. 3-Dehydrosphinganine reductase, EC 1.1.1.102
   3-Dehydrosphinganine + H+ + Nicotinamide adenine dinucleotide - reduced -> Nicotinamide adenine dinucleotide + Sphinganine  (cytosol)
   Genes: KDSR

3. dihydrosphingosine N-acyltransferase
   R total Coenzyme A + Sphinganine -> Coenzyme A + dihydroceramide (homo sapiens) + H+  (cytosol)

4. dihydroceramide desaturase
   dihydroceramide (homo sapiens) + Nicotinamide adenine dinucleotide -> ceramide (homo sapiens) + H+ + Nicotinamide adenine dinucleotide - reduced  (cytosol)
   Genes: DEGS1 or DEGS1

5. Sphingomyelin synthase (homo sapiens)
   ceramide (homo sapiens) + Phosphatidylcholine (homo sapiens) -> diacylglycerol (homo sapiens) + sphingomyelin (homo sapiens)  (cytosol)
   Genes: SGMS1

Genes: KDSR, DEGS1, SPTLC1, SPTLC2, SGMS1

Subsystem: Sphingolipid metabolism